genome6 (anttonalberdi/metadeep): poly(ribitol phosphate) wall teichoic acid biosynthesis I (B. subtilis)
Organism: an organism or community that the file does not name
3 reactions and 5 genes.
The model file names no subsystems; reactions are grouped by the subsystem or pathway that their identifiers have in BiGG, VMH, KEGG or MetaCyc, so a group may be only a fragment of its pathway.

1. N-acetylglucosaminyldiphosphoundecaprenol N-acetyl-β-D-mannosaminyltransferase
   UDP-N-acetyl-α-D-mannosamine + α-D-GlcNAc-PP-Und → β-D-ManNAc-(1→4)-α-D-GlcNAc-PP-Und + UDP + H+  (cytosol)
   Genes: NODE_83_length_98646_cov_32.917913_10

2. teichoic acid transporter
   (2-Glc-Rib-ol)n-Rib-ol-P-Gro-P-ManNAc-GlcNAc-PP-undecaprenol [cytosol] + ATP [cytosol] + H2O [cytosol] → (2-Glc-Rib-ol)n-Rib-ol-P-Gro-P-ManNAc-GlcNAc-PP-undecaprenol [extracellular] + ADP [cytosol] + phosphate [cytosol] + H+ [cytosol]
   Genes: (NODE_174_length_74039_cov_32.617106_37) or (NODE_2291_length_12234_cov_42.249364_3) or (NODE_24_length_133418_cov_36.668979_67)

3. glycerol-3-phosphate cytidylyltransferase
   sn-glycerol 3-phosphate + CTP + H+ → (2R)-CDP-glycerol + diphosphate  (cytosol)
   Genes: NODE_76_length_100742_cov_29.017202_22